Rhodosporidium toruloides-GEM_v1.3.0 (ranaabarghout/kinGEMs): Transport (part 4 of 8)
Organism: Rhodotorula toruloides NP11
1567 reactions and 129 genes.
The model file names no subsystems; reactions are grouped by the subsystem or pathway that their identifiers have in BiGG, VMH, KEGG or MetaCyc, so a group may be only a fragment of its pathway.

643. CDP transport (r_1675)
   CDP [cytoplasm] -> CDP [nucleus]
   Note: Modeling reaction required for intercellular transport, gene unknown

644. r_1675_reverse
   CDP [nucleus] -> CDP [cytoplasm]

645. CDP transport, cytoplasm-ER membrane (r_3539)
   CDP [cytoplasm] -> CDP [endoplasmic reticulum membrane]
   Note: Modeling reaction required for intercellular transport, gene unknown

646. r_3539_reverse
   CDP [endoplasmic reticulum membrane] -> CDP [cytoplasm]

647. ceramide transport (r_1676)
   ceramide-1 (C24) [Golgi] -> ceramide-1 (C24) [endoplasmic reticulum]
   Note: Modeling reaction required for intercellular transport, gene unknown

648. r_1676_reverse
   ceramide-1 (C24) [endoplasmic reticulum] -> ceramide-1 (C24) [Golgi]

649. IPC synthase (PI (1-16:0, 2-18:1) ceramide-1 (C24)) (r_3432)
   ceramide-1 (C24) [Golgi] + 1-phosphatidyl-1D-myo-inositol (1-16:0, 2-18:1) [Golgi membrane] -> inositol-P-ceramide A (C24) [Golgi] + diglyceride (1-16:0, 2-18:1) [Golgi membrane]
   Genes: RHTO_02119 and RHTO_06200

650. IPC transport (r_1851)
   inositol-P-ceramide A (C24) [Golgi] -> inositol-P-ceramide A (C24) [endoplasmic reticulum]
   Note: Modeling reaction required for intercellular transport, gene unknown

651. r_1851_reverse
   inositol-P-ceramide A (C24) [endoplasmic reticulum] -> inositol-P-ceramide A (C24) [Golgi]

652. r_3793_reverse
   diglyceride (1-16:0, 2-18:1) [Golgi membrane] -> diglyceride (1-16:0, 2-18:1) [endoplasmic reticulum membrane]

653. diglyceride (1-16:0, 2-18:1) transport, ER membrane-Golgi membrane (r_3793)
   diglyceride (1-16:0, 2-18:1) [endoplasmic reticulum membrane] -> diglyceride (1-16:0, 2-18:1) [Golgi membrane]

654. diglyceride (1-16:0, 2-18:1) transport, ER membrane-lipid particle (t_0658)
   diglyceride (1-16:0, 2-18:1) [endoplasmic reticulum membrane] -> diglyceride (1-16:0, 2-18:1) [lipid particle]

655. t_0658_reverse
   diglyceride (1-16:0, 2-18:1) [lipid particle] -> diglyceride (1-16:0, 2-18:1) [endoplasmic reticulum membrane]

656. diglyceride (1-16:0, 2-18:1) transport, ER membrane-mitochondrial membrane (t_0670)
   diglyceride (1-16:0, 2-18:1) [endoplasmic reticulum membrane] -> diglyceride (1-16:0, 2-18:1) [mitochondrial membrane]

657. t_0670_reverse
   diglyceride (1-16:0, 2-18:1) [mitochondrial membrane] -> diglyceride (1-16:0, 2-18:1) [endoplasmic reticulum membrane]

658. diglyceride (1-16:0, 2-18:1) transport, ER membrane-vacuolar membrane (t_0676)
   diglyceride (1-16:0, 2-18:1) [endoplasmic reticulum membrane] -> diglyceride (1-16:0, 2-18:1) [vacuolar membrane]

659. t_0676_reverse
   diglyceride (1-16:0, 2-18:1) [vacuolar membrane] -> diglyceride (1-16:0, 2-18:1) [endoplasmic reticulum membrane]

660. diglyceride (1-16:0, 2-18:1) transport, ER membrane-nucleus (t_0682)
   diglyceride (1-16:0, 2-18:1) [endoplasmic reticulum membrane] -> diglyceride (1-16:0, 2-18:1) [nucleus]

661. t_0682_reverse
   diglyceride (1-16:0, 2-18:1) [nucleus] -> diglyceride (1-16:0, 2-18:1) [endoplasmic reticulum membrane]

662. diglyceride (1-16:0, 2-18:1) transport, ER membrane-cytoplasm (t_0688)
   diglyceride (1-16:0, 2-18:1) [endoplasmic reticulum membrane] -> diglyceride (1-16:0, 2-18:1) [cytoplasm]

663. t_0688_reverse
   diglyceride (1-16:0, 2-18:1) [cytoplasm] -> diglyceride (1-16:0, 2-18:1) [endoplasmic reticulum membrane]

664. diglyceride (1-16:0, 2-18:1) [endoplasmic reticulum membrane] SLIME rxn (t_0859)
   diglyceride (1-16:0, 2-18:1) [endoplasmic reticulum membrane] -> 0.59494 diglyceride backbone [endoplasmic reticulum membrane] + 0.25642 C16:0 chain [cytoplasm] + 0.28246 C18:1 chain [cytoplasm]

665. diglyceride transport (r_4058)
   diglyceride backbone [endoplasmic reticulum membrane] -> diglyceride backbone [cytoplasm]
   Note: Modeling reaction required for intercellular transport, gene unknown

666. IPC synthase (PI (1-18:0, 2-18:1) ceramide-1 (C24)) (r_3434)
   ceramide-1 (C24) [Golgi] + 1-phosphatidyl-1D-myo-inositol (1-18:0, 2-18:1) [Golgi membrane] -> inositol-P-ceramide A (C24) [Golgi] + diglyceride (1-18:0, 2-18:1) [Golgi membrane]
   Genes: RHTO_02119 and RHTO_06200

667. r_3795_reverse
   diglyceride (1-18:0, 2-18:1) [Golgi membrane] -> diglyceride (1-18:0, 2-18:1) [endoplasmic reticulum membrane]

668. diglyceride (1-18:0, 2-18:1) transport, ER membrane-Golgi membrane (r_3795)
   diglyceride (1-18:0, 2-18:1) [endoplasmic reticulum membrane] -> diglyceride (1-18:0, 2-18:1) [Golgi membrane]

669. diglyceride (1-18:0, 2-18:1) transport, ER membrane-lipid particle (t_0661)
   diglyceride (1-18:0, 2-18:1) [endoplasmic reticulum membrane] -> diglyceride (1-18:0, 2-18:1) [lipid particle]

670. t_0661_reverse
   diglyceride (1-18:0, 2-18:1) [lipid particle] -> diglyceride (1-18:0, 2-18:1) [endoplasmic reticulum membrane]

671. diglyceride (1-18:0, 2-18:1) transport, ER membrane-mitochondrial membrane (t_0673)
   diglyceride (1-18:0, 2-18:1) [endoplasmic reticulum membrane] -> diglyceride (1-18:0, 2-18:1) [mitochondrial membrane]

672. t_0673_reverse
   diglyceride (1-18:0, 2-18:1) [mitochondrial membrane] -> diglyceride (1-18:0, 2-18:1) [endoplasmic reticulum membrane]

673. diglyceride (1-18:0, 2-18:1) transport, ER membrane-vacuolar membrane (t_0679)
   diglyceride (1-18:0, 2-18:1) [endoplasmic reticulum membrane] -> diglyceride (1-18:0, 2-18:1) [vacuolar membrane]

674. t_0679_reverse
   diglyceride (1-18:0, 2-18:1) [vacuolar membrane] -> diglyceride (1-18:0, 2-18:1) [endoplasmic reticulum membrane]

675. diglyceride (1-18:0, 2-18:1) transport, ER membrane-nucleus (t_0685)
   diglyceride (1-18:0, 2-18:1) [endoplasmic reticulum membrane] -> diglyceride (1-18:0, 2-18:1) [nucleus]

676. t_0685_reverse
   diglyceride (1-18:0, 2-18:1) [nucleus] -> diglyceride (1-18:0, 2-18:1) [endoplasmic reticulum membrane]

677. diglyceride (1-18:0, 2-18:1) transport, ER membrane-cytoplasm (t_0691)
   diglyceride (1-18:0, 2-18:1) [endoplasmic reticulum membrane] -> diglyceride (1-18:0, 2-18:1) [cytoplasm]

678. t_0691_reverse
   diglyceride (1-18:0, 2-18:1) [cytoplasm] -> diglyceride (1-18:0, 2-18:1) [endoplasmic reticulum membrane]

679. diglyceride (1-18:0, 2-18:1) [endoplasmic reticulum membrane] SLIME rxn (t_0862)
   diglyceride (1-18:0, 2-18:1) [endoplasmic reticulum membrane] -> 0.623 diglyceride backbone [endoplasmic reticulum membrane] + 0.28448 C18:0 chain [cytoplasm] + 0.28246 C18:1 chain [cytoplasm]

680. IPC synthase (PI (1-16:0, 2-18:2) ceramide-1 (C24)) (t_0243)
   1-phosphatidyl-1D-myo-inositol (1-16:0, 2-18:2) [Golgi membrane] + ceramide-1 (C24) [Golgi] -> diglyceride (1-16:0, 2-18:2) [Golgi membrane] + inositol-P-ceramide A (C24) [Golgi]
   Genes: RHTO_02119 and RHTO_06200

681. t_0665_reverse
   diglyceride (1-16:0, 2-18:2) [Golgi membrane] -> diglyceride (1-16:0, 2-18:2) [endoplasmic reticulum membrane]

682. diglyceride (1-16:0, 2-18:2) transport, ER membrane-lipid particle (t_0659)
   diglyceride (1-16:0, 2-18:2) [endoplasmic reticulum membrane] -> diglyceride (1-16:0, 2-18:2) [lipid particle]

683. t_0659_reverse
   diglyceride (1-16:0, 2-18:2) [lipid particle] -> diglyceride (1-16:0, 2-18:2) [endoplasmic reticulum membrane]

684. diglyceride (1-16:0, 2-18:2) transport, ER membrane-Golgi membrane (t_0665)
   diglyceride (1-16:0, 2-18:2) [endoplasmic reticulum membrane] -> diglyceride (1-16:0, 2-18:2) [Golgi membrane]

685. diglyceride (1-16:0, 2-18:2) transport, ER membrane-mitochondrial membrane (t_0671)
   diglyceride (1-16:0, 2-18:2) [endoplasmic reticulum membrane] -> diglyceride (1-16:0, 2-18:2) [mitochondrial membrane]

686. t_0671_reverse
   diglyceride (1-16:0, 2-18:2) [mitochondrial membrane] -> diglyceride (1-16:0, 2-18:2) [endoplasmic reticulum membrane]

687. diglyceride (1-16:0, 2-18:2) transport, ER membrane-vacuolar membrane (t_0677)
   diglyceride (1-16:0, 2-18:2) [endoplasmic reticulum membrane] -> diglyceride (1-16:0, 2-18:2) [vacuolar membrane]

688. t_0677_reverse
   diglyceride (1-16:0, 2-18:2) [vacuolar membrane] -> diglyceride (1-16:0, 2-18:2) [endoplasmic reticulum membrane]

689. diglyceride (1-16:0, 2-18:2) transport, ER membrane-nucleus (t_0683)
   diglyceride (1-16:0, 2-18:2) [endoplasmic reticulum membrane] -> diglyceride (1-16:0, 2-18:2) [nucleus]

690. t_0683_reverse
   diglyceride (1-16:0, 2-18:2) [nucleus] -> diglyceride (1-16:0, 2-18:2) [endoplasmic reticulum membrane]

691. diglyceride (1-16:0, 2-18:2) transport, ER membrane-cytoplasm (t_0689)
   diglyceride (1-16:0, 2-18:2) [endoplasmic reticulum membrane] -> diglyceride (1-16:0, 2-18:2) [cytoplasm]

692. t_0689_reverse
   diglyceride (1-16:0, 2-18:2) [cytoplasm] -> diglyceride (1-16:0, 2-18:2) [endoplasmic reticulum membrane]

693. diglyceride (1-16:0, 2-18:2) [endoplasmic reticulum membrane] SLIME rxn (t_0860)
   diglyceride (1-16:0, 2-18:2) [endoplasmic reticulum membrane] -> 0.28044 C18:2 chain [cytoplasm] + 0.59292 diglyceride backbone [endoplasmic reticulum membrane] + 0.25642 C16:0 chain [cytoplasm]

694. IPC synthase (PI (1-16:0, 2-18:3) ceramide-1 (C24)) (t_0244)
   1-phosphatidyl-1D-myo-inositol (1-16:0, 2-18:3) [Golgi membrane] + ceramide-1 (C24) [Golgi] -> diglyceride (1-16:0, 2-18:3) [Golgi membrane] + inositol-P-ceramide A (C24) [Golgi]
   Genes: RHTO_02119 and RHTO_06200

695. t_0666_reverse
   diglyceride (1-16:0, 2-18:3) [Golgi membrane] -> diglyceride (1-16:0, 2-18:3) [endoplasmic reticulum membrane]

696. diglyceride (1-16:0, 2-18:3) transport, ER membrane-lipid particle (t_0660)
   diglyceride (1-16:0, 2-18:3) [endoplasmic reticulum membrane] -> diglyceride (1-16:0, 2-18:3) [lipid particle]

697. t_0660_reverse
   diglyceride (1-16:0, 2-18:3) [lipid particle] -> diglyceride (1-16:0, 2-18:3) [endoplasmic reticulum membrane]

698. diglyceride (1-16:0, 2-18:3) transport, ER membrane-Golgi membrane (t_0666)
   diglyceride (1-16:0, 2-18:3) [endoplasmic reticulum membrane] -> diglyceride (1-16:0, 2-18:3) [Golgi membrane]

699. diglyceride (1-16:0, 2-18:3) transport, ER membrane-mitochondrial membrane (t_0672)
   diglyceride (1-16:0, 2-18:3) [endoplasmic reticulum membrane] -> diglyceride (1-16:0, 2-18:3) [mitochondrial membrane]

700. t_0672_reverse
   diglyceride (1-16:0, 2-18:3) [mitochondrial membrane] -> diglyceride (1-16:0, 2-18:3) [endoplasmic reticulum membrane]

701. diglyceride (1-16:0, 2-18:3) transport, ER membrane-vacuolar membrane (t_0678)
   diglyceride (1-16:0, 2-18:3) [endoplasmic reticulum membrane] -> diglyceride (1-16:0, 2-18:3) [vacuolar membrane]

702. t_0678_reverse
   diglyceride (1-16:0, 2-18:3) [vacuolar membrane] -> diglyceride (1-16:0, 2-18:3) [endoplasmic reticulum membrane]

703. diglyceride (1-16:0, 2-18:3) transport, ER membrane-nucleus (t_0684)
   diglyceride (1-16:0, 2-18:3) [endoplasmic reticulum membrane] -> diglyceride (1-16:0, 2-18:3) [nucleus]

704. t_0684_reverse
   diglyceride (1-16:0, 2-18:3) [nucleus] -> diglyceride (1-16:0, 2-18:3) [endoplasmic reticulum membrane]

705. diglyceride (1-16:0, 2-18:3) transport, ER membrane-cytoplasm (t_0690)
   diglyceride (1-16:0, 2-18:3) [endoplasmic reticulum membrane] -> diglyceride (1-16:0, 2-18:3) [cytoplasm]

706. t_0690_reverse
   diglyceride (1-16:0, 2-18:3) [cytoplasm] -> diglyceride (1-16:0, 2-18:3) [endoplasmic reticulum membrane]

707. diglyceride (1-16:0, 2-18:3) [endoplasmic reticulum membrane] SLIME rxn (t_0861)
   diglyceride (1-16:0, 2-18:3) [endoplasmic reticulum membrane] -> 0.27843 C18:3 chain [cytoplasm] + 0.59091 diglyceride backbone [endoplasmic reticulum membrane] + 0.25642 C16:0 chain [cytoplasm]

708. IPC synthase (PI (1-18:0, 2-18:2) ceramide-1 (C24)) (t_0246)
   1-phosphatidyl-1D-myo-inositol (1-18:0, 2-18:2) [Golgi membrane] + ceramide-1 (C24) [Golgi] -> diglyceride (1-18:0, 2-18:2) [Golgi membrane] + inositol-P-ceramide A (C24) [Golgi]
   Genes: RHTO_02119 and RHTO_06200

709. t_0668_reverse
   diglyceride (1-18:0, 2-18:2) [Golgi membrane] -> diglyceride (1-18:0, 2-18:2) [endoplasmic reticulum membrane]

710. diglyceride (1-18:0, 2-18:2) transport, ER membrane-lipid particle (t_0662)
   diglyceride (1-18:0, 2-18:2) [endoplasmic reticulum membrane] -> diglyceride (1-18:0, 2-18:2) [lipid particle]

711. t_0662_reverse
   diglyceride (1-18:0, 2-18:2) [lipid particle] -> diglyceride (1-18:0, 2-18:2) [endoplasmic reticulum membrane]

712. diglyceride (1-18:0, 2-18:2) transport, ER membrane-Golgi membrane (t_0668)
   diglyceride (1-18:0, 2-18:2) [endoplasmic reticulum membrane] -> diglyceride (1-18:0, 2-18:2) [Golgi membrane]

713. diglyceride (1-18:0, 2-18:2) transport, ER membrane-mitochondrial membrane (t_0674)
   diglyceride (1-18:0, 2-18:2) [endoplasmic reticulum membrane] -> diglyceride (1-18:0, 2-18:2) [mitochondrial membrane]

714. t_0674_reverse
   diglyceride (1-18:0, 2-18:2) [mitochondrial membrane] -> diglyceride (1-18:0, 2-18:2) [endoplasmic reticulum membrane]

715. diglyceride (1-18:0, 2-18:2) transport, ER membrane-vacuolar membrane (t_0680)
   diglyceride (1-18:0, 2-18:2) [endoplasmic reticulum membrane] -> diglyceride (1-18:0, 2-18:2) [vacuolar membrane]

716. t_0680_reverse
   diglyceride (1-18:0, 2-18:2) [vacuolar membrane] -> diglyceride (1-18:0, 2-18:2) [endoplasmic reticulum membrane]

717. diglyceride (1-18:0, 2-18:2) transport, ER membrane-nucleus (t_0686)
   diglyceride (1-18:0, 2-18:2) [endoplasmic reticulum membrane] -> diglyceride (1-18:0, 2-18:2) [nucleus]

718. t_0686_reverse
   diglyceride (1-18:0, 2-18:2) [nucleus] -> diglyceride (1-18:0, 2-18:2) [endoplasmic reticulum membrane]

719. diglyceride (1-18:0, 2-18:2) transport, ER membrane-cytoplasm (t_0692)
   diglyceride (1-18:0, 2-18:2) [endoplasmic reticulum membrane] -> diglyceride (1-18:0, 2-18:2) [cytoplasm]

720. t_0692_reverse
   diglyceride (1-18:0, 2-18:2) [cytoplasm] -> diglyceride (1-18:0, 2-18:2) [endoplasmic reticulum membrane]

721. diglyceride (1-18:0, 2-18:2) [endoplasmic reticulum membrane] SLIME rxn (t_0863)
   diglyceride (1-18:0, 2-18:2) [endoplasmic reticulum membrane] -> 0.28044 C18:2 chain [cytoplasm] + 0.62098 diglyceride backbone [endoplasmic reticulum membrane] + 0.28448 C18:0 chain [cytoplasm]

722. IPC synthase (PI (1-18:0, 2-18:3) ceramide-1 (C24)) (t_0247)
   1-phosphatidyl-1D-myo-inositol (1-18:0, 2-18:3) [Golgi membrane] + ceramide-1 (C24) [Golgi] -> diglyceride (1-18:0, 2-18:3) [Golgi membrane] + inositol-P-ceramide A (C24) [Golgi]
   Genes: RHTO_02119 and RHTO_06200

723. t_0669_reverse
   diglyceride (1-18:0, 2-18:3) [Golgi membrane] -> diglyceride (1-18:0, 2-18:3) [endoplasmic reticulum membrane]

724. diglyceride (1-18:0, 2-18:3) transport, ER membrane-lipid particle (t_0663)
   diglyceride (1-18:0, 2-18:3) [endoplasmic reticulum membrane] -> diglyceride (1-18:0, 2-18:3) [lipid particle]

725. t_0663_reverse
   diglyceride (1-18:0, 2-18:3) [lipid particle] -> diglyceride (1-18:0, 2-18:3) [endoplasmic reticulum membrane]

726. diglyceride (1-18:0, 2-18:3) transport, ER membrane-Golgi membrane (t_0669)
   diglyceride (1-18:0, 2-18:3) [endoplasmic reticulum membrane] -> diglyceride (1-18:0, 2-18:3) [Golgi membrane]

727. diglyceride (1-18:0, 2-18:3) transport, ER membrane-mitochondrial membrane (t_0675)
   diglyceride (1-18:0, 2-18:3) [endoplasmic reticulum membrane] -> diglyceride (1-18:0, 2-18:3) [mitochondrial membrane]

728. t_0675_reverse
   diglyceride (1-18:0, 2-18:3) [mitochondrial membrane] -> diglyceride (1-18:0, 2-18:3) [endoplasmic reticulum membrane]

729. diglyceride (1-18:0, 2-18:3) transport, ER membrane-vacuolar membrane (t_0681)
   diglyceride (1-18:0, 2-18:3) [endoplasmic reticulum membrane] -> diglyceride (1-18:0, 2-18:3) [vacuolar membrane]

730. t_0681_reverse
   diglyceride (1-18:0, 2-18:3) [vacuolar membrane] -> diglyceride (1-18:0, 2-18:3) [endoplasmic reticulum membrane]

731. diglyceride (1-18:0, 2-18:3) transport, ER membrane-nucleus (t_0687)
   diglyceride (1-18:0, 2-18:3) [endoplasmic reticulum membrane] -> diglyceride (1-18:0, 2-18:3) [nucleus]

732. t_0687_reverse
   diglyceride (1-18:0, 2-18:3) [nucleus] -> diglyceride (1-18:0, 2-18:3) [endoplasmic reticulum membrane]

733. diglyceride (1-18:0, 2-18:3) transport, ER membrane-cytoplasm (t_0693)
   diglyceride (1-18:0, 2-18:3) [endoplasmic reticulum membrane] -> diglyceride (1-18:0, 2-18:3) [cytoplasm]

734. t_0693_reverse
   diglyceride (1-18:0, 2-18:3) [cytoplasm] -> diglyceride (1-18:0, 2-18:3) [endoplasmic reticulum membrane]

735. diglyceride (1-18:0, 2-18:3) [endoplasmic reticulum membrane] SLIME rxn (t_0864)
   diglyceride (1-18:0, 2-18:3) [endoplasmic reticulum membrane] -> 0.27843 C18:3 chain [cytoplasm] + 0.61897 diglyceride backbone [endoplasmic reticulum membrane] + 0.28448 C18:0 chain [cytoplasm]

736. ceramide transport (r_1677)
   ceramide-2 (C24) [Golgi] -> ceramide-2 (C24) [endoplasmic reticulum]
   Note: Modeling reaction required for intercellular transport, gene unknown

737. r_1677_reverse
   ceramide-2 (C24) [endoplasmic reticulum] -> ceramide-2 (C24) [Golgi]

738. ceramide transport (r_1678)
   ceramide-4 (C24) [Golgi] -> ceramide-4 (C24) [endoplasmic reticulum]
   Note: Modeling reaction required for intercellular transport, gene unknown

739. r_1678_reverse
   ceramide-4 (C24) [endoplasmic reticulum] -> ceramide-4 (C24) [Golgi]

740. ceramide transport (r_1679)
   ceramide-1 (C26) [Golgi] -> ceramide-1 (C26) [endoplasmic reticulum]
   Note: Modeling reaction required for intercellular transport, gene unknown

741. r_1679_reverse
   ceramide-1 (C26) [endoplasmic reticulum] -> ceramide-1 (C26) [Golgi]

742. IPC synthase (PI (1-16:0, 2-18:1) ceramide-1 (C26)) (r_3440)
   ceramide-1 (C26) [Golgi] + 1-phosphatidyl-1D-myo-inositol (1-16:0, 2-18:1) [Golgi membrane] -> inositol-P-ceramide A (C26) [Golgi] + diglyceride (1-16:0, 2-18:1) [Golgi membrane]
   Genes: RHTO_02119 and RHTO_06200

743. IPC transport (r_1856)
   inositol-P-ceramide A (C26) [Golgi] -> inositol-P-ceramide A (C26) [endoplasmic reticulum]
   Note: Modeling reaction required for intercellular transport, gene unknown

744. r_1856_reverse
   inositol-P-ceramide A (C26) [endoplasmic reticulum] -> inositol-P-ceramide A (C26) [Golgi]

745. IPC synthase (PI (1-18:0, 2-18:1) ceramide-1 (C26)) (r_3442)
   ceramide-1 (C26) [Golgi] + 1-phosphatidyl-1D-myo-inositol (1-18:0, 2-18:1) [Golgi membrane] -> inositol-P-ceramide A (C26) [Golgi] + diglyceride (1-18:0, 2-18:1) [Golgi membrane]
   Genes: RHTO_02119 and RHTO_06200

746. IPC synthase (PI (1-16:0, 2-18:2) ceramide-1 (C26)) (t_0249)
   1-phosphatidyl-1D-myo-inositol (1-16:0, 2-18:2) [Golgi membrane] + ceramide-1 (C26) [Golgi] -> diglyceride (1-16:0, 2-18:2) [Golgi membrane] + inositol-P-ceramide A (C26) [Golgi]
   Genes: RHTO_02119 and RHTO_06200

747. IPC synthase (PI (1-16:0, 2-18:3) ceramide-1 (C26)) (t_0250)
   1-phosphatidyl-1D-myo-inositol (1-16:0, 2-18:3) [Golgi membrane] + ceramide-1 (C26) [Golgi] -> diglyceride (1-16:0, 2-18:3) [Golgi membrane] + inositol-P-ceramide A (C26) [Golgi]
   Genes: RHTO_02119 and RHTO_06200

748. IPC synthase (PI (1-18:0, 2-18:2) ceramide-1 (C26)) (t_0252)
   1-phosphatidyl-1D-myo-inositol (1-18:0, 2-18:2) [Golgi membrane] + ceramide-1 (C26) [Golgi] -> diglyceride (1-18:0, 2-18:2) [Golgi membrane] + inositol-P-ceramide A (C26) [Golgi]
   Genes: RHTO_02119 and RHTO_06200

749. IPC synthase (PI (1-18:0, 2-18:3) ceramide-1 (C26)) (t_0253)
   1-phosphatidyl-1D-myo-inositol (1-18:0, 2-18:3) [Golgi membrane] + ceramide-1 (C26) [Golgi] -> diglyceride (1-18:0, 2-18:3) [Golgi membrane] + inositol-P-ceramide A (C26) [Golgi]
   Genes: RHTO_02119 and RHTO_06200

750. ceramide transport (r_1680)
   ceramide-2 (C26) [Golgi] -> ceramide-2 (C26) [endoplasmic reticulum]
   Note: Modeling reaction required for intercellular transport, gene unknown

751. r_1680_reverse
   ceramide-2 (C26) [endoplasmic reticulum] -> ceramide-2 (C26) [Golgi]

752. ceramide transport (r_1681)
   ceramide-4 (C26) [Golgi] -> ceramide-4 (C26) [endoplasmic reticulum]
   Note: Modeling reaction required for intercellular transport, gene unknown

753. r_1681_reverse
   ceramide-4 (C26) [endoplasmic reticulum] -> ceramide-4 (C26) [Golgi]

754. D-arabinose transport (r_1707)
   D-arabinose [extracellular] -> D-arabinose [cytoplasm]
   Note: Modeling reaction required for intercellular transport, gene unknown

755. r_1707_reverse
   D-arabinose [cytoplasm] -> D-arabinose [extracellular]

756. D-erythrose 4-phosphate transport (r_1708)
   D-erythrose 4-phosphate [cytoplasm] -> D-erythrose 4-phosphate [mitochondrion]
   Note: Modeling reaction required for intercellular transport, gene unknown

757. r_1708_reverse
   D-erythrose 4-phosphate [mitochondrion] -> D-erythrose 4-phosphate [cytoplasm]

758. D-glucosamine 6-phosphate uniport (r_1713)
   alpha-D-glucosamine 6-phosphate [extracellular] -> alpha-D-glucosamine 6-phosphate [cytoplasm]
   Note: Modeling reaction required for intercellular transport, gene unknown

759. r_1713_reverse
   alpha-D-glucosamine 6-phosphate [cytoplasm] -> alpha-D-glucosamine 6-phosphate [extracellular]

760. D-sorbitol transport (r_1717)
   D-glucitol [extracellular] -> D-glucitol [cytoplasm]
   Note: Modeling reaction required for intercellular transport, gene unknown

761. r_1717_reverse
   D-glucitol [cytoplasm] -> D-glucitol [extracellular]

762. D-xylose transport (r_1719)
   D-xylose [extracellular] -> D-xylose [cytoplasm]
   Genes: RHTO_01630 or RHTO_03448 or RHTO_07444 or RHTO_06801 or RHTO_06080 or RHTO_01923
   Note: Differential proteomics expression

763. r_1719_reverse
   D-xylose [cytoplasm] -> D-xylose [extracellular]
   Genes: RHTO_01630 or RHTO_03448 or RHTO_07444 or RHTO_06801 or RHTO_06080 or RHTO_01923

764. dADP transport (r_1720)
   dADP [cytoplasm] -> dADP [nucleus]
   Note: Modeling reaction required for intercellular transport, gene unknown

765. r_1720_reverse
   dADP [nucleus] -> dADP [cytoplasm]

766. dCDP transport (r_1721)
   dCDP [cytoplasm] -> dCDP [nucleus]
   Note: Modeling reaction required for intercellular transport, gene unknown

767. r_1721_reverse
   dCDP [nucleus] -> dCDP [cytoplasm]

768. deamino-NAD+ diffusion (r_1726)
   deamido-NAD(+) [cytoplasm] -> deamido-NAD(+) [nucleus]
   Note: Modeling reaction required for intercellular transport, gene unknown

769. r_1726_reverse
   deamido-NAD(+) [nucleus] -> deamido-NAD(+) [cytoplasm]

770. dGDP transport (r_1737)
   dGDP [cytoplasm] -> dGDP [nucleus]
   Note: Modeling reaction required for intercellular transport, gene unknown

771. r_1737_reverse
   dGDP [nucleus] -> dGDP [cytoplasm]

772. dhnpt transport (r_1738)
   7,8-dihydroneopterin [cytoplasm] -> 7,8-dihydroneopterin [mitochondrion]
   Note: Modeling reaction required for intercellular transport, gene unknown

773. r_1738_reverse
   7,8-dihydroneopterin [mitochondrion] -> 7,8-dihydroneopterin [cytoplasm]

774. dihydrofolate transport (r_1743)
   dihydrofolic acid [cytoplasm] -> dihydrofolic acid [mitochondrion]
   Note: Modeling reaction required for intercellular transport, gene unknown

775. r_1743_reverse
   dihydrofolic acid [mitochondrion] -> dihydrofolic acid [cytoplasm]

776. dihydropteroate transport (r_1745)
   7,8-dihydropteroate [cytoplasm] -> 7,8-dihydropteroate [mitochondrion]
   Note: Modeling reaction required for intercellular transport, gene unknown

777. r_1745_reverse
   7,8-dihydropteroate [mitochondrion] -> 7,8-dihydropteroate [cytoplasm]

778. dihydroxyacetone phosphate transport (r_1746)
   dihydroxyacetone phosphate [mitochondrion] -> dihydroxyacetone phosphate [cytoplasm]
   Note: Modeling reaction required for intercellular transport, gene unknown

779. dihydroxyacetone phosphate transport, cytoplasm-ER membrane (r_3535)
   dihydroxyacetone phosphate [cytoplasm] -> dihydroxyacetone phosphate [endoplasmic reticulum membrane]
   Note: Modeling reaction required for intercellular transport, gene unknown

780. r_3535_reverse
   dihydroxyacetone phosphate [endoplasmic reticulum membrane] -> dihydroxyacetone phosphate [cytoplasm]

781. dihydroxyacetone phosphate transport, cytoplasm-lipid particle (r_3582)
   dihydroxyacetone phosphate [cytoplasm] -> dihydroxyacetone phosphate [lipid particle]
   Note: Modeling reaction required for intercellular transport, gene unknown

782. r_3582_reverse
   dihydroxyacetone phosphate [lipid particle] -> dihydroxyacetone phosphate [cytoplasm]

783. r_1746_reverse
   dihydroxyacetone phosphate [cytoplasm] -> dihydroxyacetone phosphate [mitochondrion]

784. dolichol phosphate transport (r_1748)
   dolichyl phosphate [cytoplasm] -> dolichyl phosphate [endoplasmic reticulum]
   Note: Modeling reaction required for intercellular transport, gene unknown

785. r_1748_reverse
   dolichyl phosphate [endoplasmic reticulum] -> dolichyl phosphate [cytoplasm]

786. dTTP uniport (r_1750)
   dTTP [extracellular] -> dTTP [cytoplasm]
   Note: Modeling reaction required for intercellular transport, gene unknown

787. r_1750_reverse
   dTTP [cytoplasm] -> dTTP [extracellular]

788. dUDP diffusion (r_1751)
   dUDP [cytoplasm] -> dUDP [nucleus]
   Note: Modeling reaction required for intercellular transport, gene unknown

789. r_1751_reverse
   dUDP [nucleus] -> dUDP [cytoplasm]

790. dUMP transport (r_1752)
   dUMP [cytoplasm] -> dUMP [nucleus]
   Note: Modeling reaction required for intercellular transport, gene unknown

791. r_1752_reverse
   dUMP [nucleus] -> dUMP [cytoplasm]

792. ergosta-5,6,22,24,(28)-tetraen-3beta-ol transport (r_1754)
   ergosta-5,7,22,24(28)-tetraen-3beta-ol [cytoplasm] -> ergosta-5,7,22,24(28)-tetraen-3beta-ol [endoplasmic reticulum]
   Note: Modeling reaction required for intercellular transport, gene unknown

793. r_1754_reverse
   ergosta-5,7,22,24(28)-tetraen-3beta-ol [endoplasmic reticulum] -> ergosta-5,7,22,24(28)-tetraen-3beta-ol [cytoplasm]

794. r_2139_reverse
   ergosta-5,7,22,24(28)-tetraen-3beta-ol [cytoplasm] -> ergosta-5,7,22,24(28)-tetraen-3beta-ol [extracellular]

795. ergosta-5,7,22,24(28)-tetraen-3beta-ol transport (r_2139)
   ergosta-5,7,22,24(28)-tetraen-3beta-ol [extracellular] -> ergosta-5,7,22,24(28)-tetraen-3beta-ol [cytoplasm]
   Note: Modeling reaction required for intercellular transport, gene unknown

796. ethanol transport (r_1762)
   ethanol [cytoplasm] -> ethanol [extracellular]
   Note: Modeling reaction required for intercellular transport, gene unknown

797. r_1762_reverse
   ethanol [extracellular] -> ethanol [cytoplasm]

798. ethanol transport, mitochondrial (r_1763)
   ethanol [cytoplasm] -> ethanol [mitochondrion]
   Note: Modeling reaction required for intercellular transport, gene unknown

799. r_1763_reverse
   ethanol [mitochondrion] -> ethanol [cytoplasm]

800. farnesyl diphosphate transport (r_1766)
   farnesyl diphosphate [cytoplasm] -> farnesyl diphosphate [mitochondrion]
   Note: Modeling reaction required for intercellular transport, gene unknown

801. r_1766_reverse
   farnesyl diphosphate [mitochondrion] -> farnesyl diphosphate [cytoplasm]

802. fatty acid transport (r_1770)
   decanoate [cytoplasm] -> decanoate [peroxisome]
   Note: Modeling reaction required for intercellular transport, gene unknown

803. r_1770_reverse
   decanoate [peroxisome] -> decanoate [cytoplasm]

804. r_2185_reverse
   decanoate [cytoplasm] -> decanoate [extracellular]

805. decanoate (n-C10:0) transport (r_2185)
   decanoate [extracellular] -> decanoate [cytoplasm]
   Note: Modeling reaction required for intercellular transport, gene unknown

806. fatty acid transport (r_1774)
   palmitate [cytoplasm] -> palmitate [peroxisome]
   Note: Modeling reaction required for intercellular transport, gene unknown

807. r_1774_reverse
   palmitate [peroxisome] -> palmitate [cytoplasm]

808. palmitate transport, cytoplasm-ER membrane (r_3510)
   palmitate [cytoplasm] -> palmitate [endoplasmic reticulum membrane]
   Note: Modeling reaction required for intercellular transport, gene unknown

809. r_3510_reverse
   palmitate [endoplasmic reticulum membrane] -> palmitate [cytoplasm]

810. hexadecanoate (n-C16:0) transport, cytoplasm-lipid particle (r_3571)
   palmitate [cytoplasm] -> palmitate [lipid particle]
   Note: Modeling reaction required for intercellular transport, gene unknown

811. r_3571_reverse
   palmitate [lipid particle] -> palmitate [cytoplasm]

812. r_1835_reverse
   palmitate [cytoplasm] -> palmitate [extracellular]

813. hexadecanoate (n-C16:0) transport (r_1835)
   palmitate [extracellular] -> palmitate [cytoplasm]
   Note: Modeling reaction required for intercellular transport, gene unknown

814. r_3608_reverse
   palmitate [cytoplasm] -> palmitate [cell envelope]

815. palmitate transport, cell envelope-cytoplasm (r_3608)
   palmitate [cell envelope] -> palmitate [cytoplasm]
   Note: Modeling reaction required for intercellular transport, gene unknown

816. r_3678_reverse
   palmitate [cytoplasm] -> palmitate [mitochondrial membrane]

817. palmitate transport, mitochondrial membrane-cytoplasm (r_3678)
   palmitate [mitochondrial membrane] -> palmitate [cytoplasm]
   Note: Modeling reaction required for intercellular transport, gene unknown

818. fatty acid transport (r_1775)
   palmitoleate [cytoplasm] -> palmitoleate [peroxisome]
   Note: Modeling reaction required for intercellular transport, gene unknown

819. r_1775_reverse
   palmitoleate [peroxisome] -> palmitoleate [cytoplasm]

820. palmitoleate transport, cytoplasm-ER membrane (r_3511)
   palmitoleate [cytoplasm] -> palmitoleate [endoplasmic reticulum membrane]
   Note: Modeling reaction required for intercellular transport, gene unknown

821. r_3511_reverse
   palmitoleate [endoplasmic reticulum membrane] -> palmitoleate [cytoplasm]

822. hexadecenoate (n-C16:1) transport, cytoplasm-lipid particle (r_3572)
   palmitoleate [cytoplasm] -> palmitoleate [lipid particle]
   Note: Modeling reaction required for intercellular transport, gene unknown

823. r_3572_reverse
   palmitoleate [lipid particle] -> palmitoleate [cytoplasm]

824. r_1836_reverse
   palmitoleate [cytoplasm] -> palmitoleate [extracellular]

825. hexadecenoate (n-C16:1) transport (r_1836)
   palmitoleate [extracellular] -> palmitoleate [cytoplasm]
   Note: Modeling reaction required for intercellular transport, gene unknown

826. r_3609_reverse
   palmitoleate [cytoplasm] -> palmitoleate [cell envelope]

827. palmitoleate transport, cell envelope-cytoplasm (r_3609)
   palmitoleate [cell envelope] -> palmitoleate [cytoplasm]
   Note: Modeling reaction required for intercellular transport, gene unknown

828. glucose transport, vacuolar (r_1805)
   D-glucose [cytoplasm] -> D-glucose [vacuole]
   Genes: RHTO_00074 or RHTO_00839
   Note: Included by getModelFromHomology

829. r_1805_reverse
   D-glucose [vacuole] -> D-glucose [cytoplasm]
   Genes: RHTO_00074 or RHTO_00839

830. glycerol-3-phosphate shuttle (r_1809)
   glycerol 3-phosphate [cytoplasm] -> glycerol 3-phosphate [mitochondrion]
   Note: Modeling reaction required for intercellular transport, gene unknown

831. glycerol 3-phosphate transport, mitochondrion-mitochondrial membrane (r_3958)
   glycerol 3-phosphate [mitochondrion] -> glycerol 3-phosphate [mitochondrial membrane]
   Note: Modeling reaction required for intercellular transport, gene unknown

832. r_3958_reverse
   glycerol 3-phosphate [mitochondrial membrane] -> glycerol 3-phosphate [mitochondrion]

833. r_1809_reverse
   glycerol 3-phosphate [mitochondrion] -> glycerol 3-phosphate [cytoplasm]

834. glycerol 3-phosphate transport, cytoplasm-ER membrane (r_3534)
   glycerol 3-phosphate [cytoplasm] -> glycerol 3-phosphate [endoplasmic reticulum membrane]
   Note: Modeling reaction required for intercellular transport, gene unknown

835. r_3534_reverse
   glycerol 3-phosphate [endoplasmic reticulum membrane] -> glycerol 3-phosphate [cytoplasm]

836. glycerol 3-phosphate transport, cytoplasm-lipid particle (r_3581)
   glycerol 3-phosphate [cytoplasm] -> glycerol 3-phosphate [lipid particle]
   Note: Modeling reaction required for intercellular transport, gene unknown

837. r_3581_reverse
   glycerol 3-phosphate [lipid particle] -> glycerol 3-phosphate [cytoplasm]

838. glycoaldehyde transport (r_1812)
   glycolaldehyde [cytoplasm] -> glycolaldehyde [mitochondrion]
   Note: Modeling reaction required for intercellular transport, gene unknown

839. r_1812_reverse
   glycolaldehyde [mitochondrion] -> glycolaldehyde [cytoplasm]

840. r_1813_reverse
   glycolaldehyde [cytoplasm] -> glycolaldehyde [extracellular]

841. glycoaldehyde transport (r_1813)
   glycolaldehyde [extracellular] -> glycolaldehyde [cytoplasm]
   Note: Modeling reaction required for intercellular transport, gene unknown

842. glyoxylate transport (r_1816)
   glyoxylate [cytoplasm] -> glyoxylate [extracellular]
   Note: Modeling reaction required for intercellular transport, gene unknown

843. r_1816_reverse
   glyoxylate [extracellular] -> glyoxylate [cytoplasm]

844. glyoxylate transport (r_1817)
   glyoxylate [cytoplasm] -> glyoxylate [peroxisome]
   Note: Modeling reaction required for intercellular transport, gene unknown

845. r_1817_reverse
   glyoxylate [peroxisome] -> glyoxylate [cytoplasm]

846. hexacosanoyl-CoA transport (r_1833)
   hexacosanoyl-CoA [cytoplasm] -> hexacosanoyl-CoA [endoplasmic reticulum]
   Note: Modeling reaction required for intercellular transport, gene unknown

847. r_1833_reverse
   hexacosanoyl-CoA [endoplasmic reticulum] -> hexacosanoyl-CoA [cytoplasm]

848. hexacosanoyl-CoA transport, cytoplasm-ER membrane (r_3524)
   hexacosanoyl-CoA [cytoplasm] -> hexacosanoyl-CoA [endoplasmic reticulum membrane]
   Note: Modeling reaction required for intercellular transport, gene unknown

849. r_3524_reverse
   hexacosanoyl-CoA [endoplasmic reticulum membrane] -> hexacosanoyl-CoA [cytoplasm]

850. r_3600_reverse
   hexacosanoyl-CoA [cytoplasm] -> hexacosanoyl-CoA [lipid particle]

851. hexacosanoyl-CoA transport, lipid particle-cytoplasm (r_3600)
   hexacosanoyl-CoA [lipid particle] -> hexacosanoyl-CoA [cytoplasm]
   Note: Modeling reaction required for intercellular transport, gene unknown

852. r_3615_reverse
   hexacosanoyl-CoA [cytoplasm] -> hexacosanoyl-CoA [cell envelope]

853. hexacosanoyl-CoA transport, cell envelope-cytoplasm (r_3615)
   hexacosanoyl-CoA [cell envelope] -> hexacosanoyl-CoA [cytoplasm]
   Note: Modeling reaction required for intercellular transport, gene unknown

854. hydroxymethylglutaryl-CoA transport (r_1840)
   3-hydroxy-3-methylglutaryl-CoA [cytoplasm] -> 3-hydroxy-3-methylglutaryl-CoA [mitochondrion]
   Note: Modeling reaction required for intercellular transport, gene unknown

855. r_1840_reverse
   3-hydroxy-3-methylglutaryl-CoA [mitochondrion] -> 3-hydroxy-3-methylglutaryl-CoA [cytoplasm]

856. hypoxanthine transport (r_1842)
   hypoxanthine [extracellular] -> hypoxanthine [cytoplasm]
   Note: Modeling reaction required for intercellular transport, gene unknown

857. r_1842_reverse
   hypoxanthine [cytoplasm] -> hypoxanthine [extracellular]